Biosynthesis of amino acids - Hyphomonas neptunium
KEGG pathway hne01230
Organism: Hyphomonas neptunium (Prokaryotes > Bacteria > Alphaproteobacteria > Hyphomonas)
Genes are placed on KEGG's reference pathway by orthology. The organism may not use every step.
Class: Pathway map

Valine/isoleucine biosynthesis, pyruvate => valine / 2-oxobutanoate => isoleucine (module M00019, complete in this genome):
1) Pyruvate => (S)-2-Acetolactate. (S)-2-Acetolactate + CO2 <=> 2 Pyruvate (R00226, EC 2.2.1.6). Catalysed by acetolactate synthase I/II/III large subunit: ilvB (HNE_0451), HNE_0865, HNE_2213, HNE_2501; acetolactate synthase I/III small subunit: ilvN (HNE_0449).
2) (S)-2-Acetolactate <=> 3-Hydroxy-3-methyl-2-oxobutanoic acid (R05071, EC 1.1.1.86). Catalysed by ketol-acid reductoisomerase: ilvC (HNE_0447).
3) 3-Hydroxy-3-methyl-2-oxobutanoic acid => (R)-2,3-Dihydroxy-3-methylbutanoate. (R)-2,3-Dihydroxy-3-methylbutanoate + NADP+ <=> 3-Hydroxy-3-methyl-2-oxobutanoic acid + NADPH + H+ (R04440, EC 1.1.1.86). Catalysed by ketol-acid reductoisomerase: ilvC.
  Alternative to steps 2-3: (S)-2-Acetolactate => (R)-2,3-Dihydroxy-3-methylbutanoate. (R)-2,3-Dihydroxy-3-methylbutanoate + NADP+ <=> (S)-2-Acetolactate + NADPH + H+ (R04439, EC 1.1.1.86). Catalysed by ketol-acid reductoisomerase: ilvC.
4) (R)-2,3-Dihydroxy-3-methylbutanoate => 3-Methyl-2-oxobutanoic acid. (R)-2,3-Dihydroxy-3-methylbutanoate <=> 3-Methyl-2-oxobutanoic acid + H2O (R04441, EC 4.2.1.9). Catalysed by dihydroxy-acid dehydratase: ilvD (HNE_1411).
5) 3-Methyl-2-oxobutanoic acid <=> L-Valine. L-Valine + 2-Oxoglutarate <=> 3-Methyl-2-oxobutanoic acid + L-Glutamate (R01214, EC 2.6.1.42). Catalysed by branched-chain amino acid aminotransferase: HNE_2367, ilvE (HNE_3091), HNE_3205.
6) New starting compound: 2-Oxobutanoate => (S)-2-Aceto-2-hydroxybutanoate. Pyruvate + 2-Oxobutanoate <=> (S)-2-Aceto-2-hydroxybutanoate + CO2 (R08648, EC 2.2.1.6). Catalysed by acetolactate synthase I/II/III large subunit: ilvB, HNE_0865, HNE_2213, HNE_2501; acetolactate synthase I/III small subunit: ilvN.
7) (S)-2-Aceto-2-hydroxybutanoate <=> (R)-3-Hydroxy-3-methyl-2-oxopentanoate (R05069, EC 1.1.1.86). Catalysed by ketol-acid reductoisomerase: ilvC.
8) (R)-3-Hydroxy-3-methyl-2-oxopentanoate => (R)-2,3-Dihydroxy-3-methylpentanoate. (R)-2,3-Dihydroxy-3-methylpentanoate + NADP+ <=> (R)-3-Hydroxy-3-methyl-2-oxopentanoate + NADPH + H+ (R05068, EC 1.1.1.86). Catalysed by ketol-acid reductoisomerase: ilvC.
9) (R)-2,3-Dihydroxy-3-methylpentanoate => (S)-3-Methyl-2-oxopentanoic acid. (R)-2,3-Dihydroxy-3-methylpentanoate <=> (S)-3-Methyl-2-oxopentanoic acid + H2O (R05070, EC 4.2.1.9). Catalysed by dihydroxy-acid dehydratase: ilvD.
10) (S)-3-Methyl-2-oxopentanoic acid <=> L-Isoleucine. L-Isoleucine + 2-Oxoglutarate <=> (S)-3-Methyl-2-oxopentanoic acid + L-Glutamate (R02199, EC 2.6.1.42). Catalysed by branched-chain amino acid aminotransferase: HNE_2367, ilvE, HNE_3205.

Shikimate pathway, phosphoenolpyruvate + erythrose-4P => chorismate (module M00022, complete in this genome):
1) Phosphoenolpyruvate + D-Erythrose 4-phosphate => 2-Dehydro-3-deoxy-D-arabino-heptonate 7-phosphate. Phosphoenolpyruvate + D-Erythrose 4-phosphate + H2O <=> 2-Dehydro-3-deoxy-D-arabino-heptonate 7-phosphate + Orthophosphate (R01826, EC 2.5.1.54). Catalysed by 3-deoxy-7-phosphoheptulonate synthase: HNE_0709.
2) 2-Dehydro-3-deoxy-D-arabino-heptonate 7-phosphate => 3-Dehydroquinate. 2-Dehydro-3-deoxy-D-arabino-heptonate 7-phosphate <=> 3-Dehydroquinate + Orthophosphate (R03083, EC 4.2.3.4). Catalysed by 3-dehydroquinate synthase: aroB (HNE_0082).
3) 3-Dehydroquinate => 3-Dehydroshikimate. 3-Dehydroquinate <=> 3-Dehydroshikimate + H2O (R03084, EC 4.2.1.10). Catalysed by 3-dehydroquinate dehydratase II: aroQ (HNE_2248).
4) 3-Dehydroshikimate => Shikimate. Shikimate + NADP+ <=> 3-Dehydroshikimate + NADPH + H+ (R02413, EC 1.1.1.25). Catalysed by shikimate dehydrogenase: aroE (HNE_0003).
5) Shikimate => Shikimate 3-phosphate. ATP + Shikimate <=> ADP + Shikimate 3-phosphate (R02412, EC 2.7.1.71). Catalysed by shikimate kinase: aroK (HNE_0081).
6) Shikimate 3-phosphate => 5-O-(1-Carboxyvinyl)-3-phosphoshikimate. Phosphoenolpyruvate + Shikimate 3-phosphate <=> Orthophosphate + 5-O-(1-Carboxyvinyl)-3-phosphoshikimate (R03460, EC 2.5.1.19). Catalysed by 3-phosphoshikimate 1-carboxyvinyltransferase: aroA (HNE_0195).
7) 5-O-(1-Carboxyvinyl)-3-phosphoshikimate => Chorismate. 5-O-(1-Carboxyvinyl)-3-phosphoshikimate <=> Chorismate + Orthophosphate (R01714, EC 4.2.3.5). Catalysed by chorismate synthase: aroC (HNE_0823).

Tryptophan biosynthesis, chorismate => tryptophan (module M00023, complete in this genome):
1) Chorismate => Anthranilate. Chorismate + Ammonia <=> Anthranilate + Pyruvate + H2O (R00985, EC 4.1.3.27). Catalysed by anthranilate synthase component I: trpE (HNE_1790); anthranilate synthase component II: trpG (HNE_1789). Alternatively: Chorismate + L-Glutamine <=> Anthranilate + Pyruvate + L-Glutamate (R00986, EC 4.1.3.27). Catalysed by anthranilate synthase component I: trpE; anthranilate synthase component II: trpG.
2) Anthranilate => N-(5-Phospho-D-ribosyl)anthranilate. N-(5-Phospho-D-ribosyl)anthranilate + Diphosphate <=> Anthranilate + 5-Phospho-alpha-D-ribose 1-diphosphate (R01073, EC 2.4.2.18). Catalysed by anthranilate phosphoribosyltransferase: trpD (HNE_1788).
3) N-(5-Phospho-D-ribosyl)anthranilate <=> 1-(2-Carboxyphenylamino)-1-deoxy-D-ribulose 5-phosphate (R03509, EC 5.3.1.24). Catalysed by phosphoribosylanthranilate isomerase: trpF (HNE_3477).
4) 1-(2-Carboxyphenylamino)-1-deoxy-D-ribulose 5-phosphate => Indoleglycerol phosphate. 1-(2-Carboxyphenylamino)-1-deoxy-D-ribulose 5-phosphate <=> Indoleglycerol phosphate + CO2 + H2O (R03508, EC 4.1.1.48). Catalysed by indole-3-glycerol phosphate synthase: trpC (HNE_1787).
5) Indoleglycerol phosphate => L-Tryptophan. L-Serine + Indoleglycerol phosphate <=> L-Tryptophan + D-Glyceraldehyde 3-phosphate + H2O (R02722, EC 4.2.1.20). Catalysed by tryptophan synthase alpha chain: trpA (HNE_3474); tryptophan synthase beta chain: trpB (HNE_3476).

Glycolysis, core module involving three-carbon compounds (module M00002, complete in this genome):
1) Glycerone phosphate <=> D-Glyceraldehyde 3-phosphate. D-Glyceraldehyde 3-phosphate <=> Glycerone phosphate (R01015, EC 5.3.1.1). Catalysed by triosephosphate isomerase (TIM): tpiA (HNE_1792).
2) D-Glyceraldehyde 3-phosphate <=> 3-Phospho-D-glyceroyl phosphate. D-Glyceraldehyde 3-phosphate + Orthophosphate + NAD+ <=> 3-Phospho-D-glyceroyl phosphate + NADH + H+ (R01061, EC 1.2.1.12). Catalysed by glyceraldehyde 3-phosphate dehydrogenase (phosphorylating): gap (HNE_3179).
3) 3-Phospho-D-glyceroyl phosphate <=> 3-Phospho-D-glycerate. ATP + 3-Phospho-D-glycerate <=> ADP + 3-Phospho-D-glyceroyl phosphate (R01512, EC 2.7.2.3). Catalysed by phosphoglycerate kinase: pgk (HNE_3180).
4) 3-Phospho-D-glycerate <=> 2-Phospho-D-glycerate. 2-Phospho-D-glycerate <=> 3-Phospho-D-glycerate (R01518, EC 5.4.2.11). Catalysed by 2,3-bisphosphoglycerate-dependent phosphoglycerate mutase: HNE_0031; 2,3-bisphosphoglycerate-dependent phosphoglycerate mutase: HNE_3200.
5) 2-Phospho-D-glycerate <=> Phosphoenolpyruvate. 2-Phospho-D-glycerate <=> Phosphoenolpyruvate + H2O (R00658, EC 4.2.1.11). Catalysed by enolase 1/2/3: eno (HNE_1980).
6) Phosphoenolpyruvate => Pyruvate. ATP + Pyruvate <=> ADP + Phosphoenolpyruvate (R00200, EC 2.7.1.40). Catalysed by pyruvate kinase: pyk (HNE_2098).

Threonine biosynthesis, aspartate => homoserine => threonine (module M00018, complete in this genome):
1) L-Aspartate => 4-Phospho-L-aspartate. ATP + L-Aspartate <=> ADP + 4-Phospho-L-aspartate (R00480, EC 2.7.2.4). Catalysed by aspartate kinase: HNE_0618, HNE_1643.
2) 4-Phospho-L-aspartate => L-Aspartate 4-semialdehyde. L-Aspartate 4-semialdehyde + Orthophosphate + NADP+ <=> 4-Phospho-L-aspartate + NADPH + H+ (R02291, EC 1.2.1.11). Catalysed by aspartate-semialdehyde dehydrogenase: asd (HNE_0061).
3) L-Aspartate 4-semialdehyde => L-Homoserine. L-Homoserine + NAD+ <=> L-Aspartate 4-semialdehyde + NADH + H+ (R01773, EC 1.1.1.3). Catalysed by homoserine dehydrogenase: hom (HNE_2310). Alternatively: L-Homoserine + NADP+ <=> L-Aspartate 4-semialdehyde + NADPH + H+ (R01775, EC 1.1.1.3). Catalysed by homoserine dehydrogenase: hom.
4) L-Homoserine => O-Phospho-L-homoserine. ATP + L-Homoserine <=> ADP + O-Phospho-L-homoserine (R01771, EC 2.7.1.39). Catalysed by homoserine kinase type II: thrB (HNE_0947).
5) O-Phospho-L-homoserine => L-Threonine. O-Phospho-L-homoserine + H2O <=> L-Threonine + Orthophosphate (R01466, EC 4.2.3.1). Catalysed by threonine synthase: thrC (HNE_1045).

Ornithine biosynthesis, glutamate => ornithine (module M00028, complete in this genome):
1) L-Glutamate => N-Acetyl-L-glutamate. Acetyl-CoA + L-Glutamate <=> CoA + N-Acetyl-L-glutamate (R00259, EC 2.3.1.1). Catalysed by glutamate N-acetyltransferase / amino-acid N-acetyltransferase: argJ (HNE_3174).
2) N-Acetyl-L-glutamate => N-Acetyl-L-glutamate 5-phosphate. ATP + N-Acetyl-L-glutamate <=> ADP + N-Acetyl-L-glutamate 5-phosphate (R02649, EC 2.7.2.8). Catalysed by acetylglutamate kinase: argB (HNE_0418).
3) N-Acetyl-L-glutamate 5-phosphate => N-Acetyl-L-glutamate 5-semialdehyde. N-Acetyl-L-glutamate 5-semialdehyde + Orthophosphate + NADP+ <=> N-Acetyl-L-glutamate 5-phosphate + NADPH + H+ (R03443, EC 1.2.1.38). Catalysed by N-acetyl-gamma-glutamyl-phosphate reductase: argC (HNE_2314).
4) N-Acetyl-L-glutamate 5-semialdehyde => N-Acetylornithine. N-Acetylornithine + 2-Oxoglutarate <=> N-Acetyl-L-glutamate 5-semialdehyde + L-Glutamate (R02283, EC 2.6.1.11). Catalysed by acetylornithine/N-succinyldiaminopimelate aminotransferase: argD (HNE_0580).
5) N-Acetylornithine => L-Ornithine. N-Acetylornithine + L-Glutamate <=> L-Ornithine + N-Acetyl-L-glutamate (R02282, EC 2.3.1.35). Catalysed by glutamate N-acetyltransferase / amino-acid N-acetyltransferase: argJ.

Pentose phosphate pathway, non-oxidative phase, fructose-6P => ribose-5P (module M00007, complete in this genome):
1) D-Fructose 6-phosphate + D-Glyceraldehyde 3-phosphate <=> D-Erythrose 4-phosphate + D-Xylulose 5-phosphate (R01067, EC 2.2.1.1). Catalysed by transketolase: tkt (HNE_3455).
2) D-Erythrose 4-phosphate + D-Fructose 6-phosphate <=> Sedoheptulose 7-phosphate + D-Glyceraldehyde 3-phosphate. Sedoheptulose 7-phosphate + D-Glyceraldehyde 3-phosphate <=> D-Erythrose 4-phosphate + D-Fructose 6-phosphate (R08575, EC 2.2.1.2). Catalysed by transaldolase: HNE_3235.
3) Sedoheptulose 7-phosphate + D-Glyceraldehyde 3-phosphate <=> D-Ribose 5-phosphate + D-Xylulose 5-phosphate (R01641, EC 2.2.1.1). Catalysed by transketolase: tkt.
4) D-Xylulose 5-phosphate <=> D-Ribulose 5-phosphate. D-Ribulose 5-phosphate <=> D-Xylulose 5-phosphate (R01529, EC 5.1.3.1). Catalysed by ribulose-phosphate 3-epimerase: rpe (HNE_3370).
5) D-Ribulose 5-phosphate <=> D-Ribose 5-phosphate. D-Ribose 5-phosphate <=> D-Ribulose 5-phosphate (R01056, EC 5.3.1.6). Catalysed by ribose 5-phosphate isomerase A: rpiA (HNE_0706).

Serine biosynthesis, glycerate-3P => serine (module M00020, complete in this genome):
1) 3-Phospho-D-glycerate <=> 3-Phosphonooxypyruvate. 3-Phospho-D-glycerate + NAD+ <=> 3-Phosphonooxypyruvate + NADH + H+ (R01513, EC 1.1.1.95). Catalysed by D-3-phosphoglycerate dehydrogenase / 2-oxoglutarate reductase: serA (HNE_3126).
2) 3-Phosphonooxypyruvate <=> O-Phospho-L-serine. O-Phospho-L-serine + 2-Oxoglutarate <=> 3-Phosphonooxypyruvate + L-Glutamate (R04173, EC 2.6.1.52). Catalysed by phosphoserine aminotransferase: HNE_3128.
3) O-Phospho-L-serine => L-Serine. O-Phospho-L-serine + H2O <=> L-Serine + Orthophosphate (R00582, EC 3.1.3.3). Catalysed by phosphoserine phosphatase: serB (HNE_0453).

Citrate cycle, first carbon oxidation, oxaloacetate => 2-oxoglutarate (module M00010, complete in this genome):
1) Oxaloacetate + Acetyl-CoA => Citrate. Citrate + CoA <=> Acetyl-CoA + H2O + Oxaloacetate (R00351, EC 2.3.3.1). Catalysed by citrate synthase: gltA (HNE_1782), HNE_3453, HNE_3454.
2) Citrate => Isocitrate. Citrate <=> cis-Aconitate + H2O (R01325, EC 4.2.1.3). Catalysed by aconitate hydratase A / 2-methylisocitrate dehydratase: acnA (HNE_3514). Then: Isocitrate <=> cis-Aconitate + H2O (R01900, EC 4.2.1.3). Catalysed by aconitate hydratase A / 2-methylisocitrate dehydratase: acnA. Alternatively: Citrate <=> Isocitrate (R01324, EC 4.2.1.3). Catalysed by aconitate hydratase A / 2-methylisocitrate dehydratase: acnA.
3) Isocitrate => 2-Oxoglutarate. Isocitrate + NADP+ <=> Oxalosuccinate + NADPH + H+ (R01899, EC 1.1.1.42). Catalysed by isocitrate dehydrogenase: HNE_1177. Then: Oxalosuccinate <=> 2-Oxoglutarate + CO2 (R00268, EC 1.1.1.42). Catalysed by isocitrate dehydrogenase: HNE_1177. Alternatively: Isocitrate + NADP+ <=> 2-Oxoglutarate + CO2 + NADPH + H+ (R00267, EC 1.1.1.42). Catalysed by isocitrate dehydrogenase: HNE_1177.

Proline biosynthesis, glutamate => proline (module M00015, complete in this genome):
1) L-Glutamate => L-Glutamyl 5-phosphate. ATP + L-Glutamate <=> ADP + L-Glutamyl 5-phosphate (R00239, EC 2.7.2.11). Catalysed by glutamate 5-kinase: proB (HNE_2567).
2) L-Glutamyl 5-phosphate => L-Glutamate 5-semialdehyde. L-Glutamate 5-semialdehyde + Orthophosphate + NADP+ <=> L-Glutamyl 5-phosphate + NADPH + H+ (R03313, EC 1.2.1.41). Catalysed by glutamate-5-semialdehyde dehydrogenase: proA (HNE_3429).
3) L-Glutamate 5-semialdehyde => (S)-1-Pyrroline-5-carboxylate. L-Glutamate 5-semialdehyde <=> (S)-1-Pyrroline-5-carboxylate + H2O (R03314). Non-enzymatic.
4) (S)-1-Pyrroline-5-carboxylate => L-Proline. L-Proline + NADP+ <=> (S)-1-Pyrroline-5-carboxylate + NADPH + H+ (R01251, EC 1.5.1.2). Catalysed by pyrroline-5-carboxylate reductase: proC (HNE_1387).

Arginine biosynthesis, ornithine => arginine (module M00844, complete in this genome):
1) Carbamoyl phosphate + L-Ornithine => L-Citrulline. Carbamoyl phosphate + L-Ornithine <=> Orthophosphate + L-Citrulline (R01398, EC 2.1.3.3). Catalysed by ornithine carbamoyltransferase: argF (HNE_0592).
2) L-Citrulline + L-Aspartate => N-(L-Arginino)succinate. ATP + L-Citrulline + L-Aspartate <=> AMP + Diphosphate + N-(L-Arginino)succinate (R01954, EC 6.3.4.5). Catalysed by argininosuccinate synthase: argG (HNE_3491).
3) N-(L-Arginino)succinate => L-Arginine + Fumarate. N-(L-Arginino)succinate <=> Fumarate + L-Arginine (R01086, EC 4.3.2.1). Catalysed by argininosuccinate lyase: argH (HNE_3465).

Cysteine biosynthesis, serine => cysteine (module M00021, complete in this genome):
1) L-Serine => O-Acetyl-L-serine. L-Serine + Acetyl-CoA <=> O-Acetyl-L-serine + CoA (R00586, EC 2.3.1.30). Catalysed by serine O-acetyltransferase: cysE (HNE_1850).
2) O-Acetyl-L-serine + Hydrogen sulfide => L-Cysteine. O-Acetyl-L-serine + Hydrogen sulfide <=> L-Cysteine + Acetate (R00897, EC 2.5.1.47). Catalysed by cysteine synthase: cysK (HNE_0049), HNE_0181, HNE_1420.

Lysine biosynthesis, succinyl-DAP pathway, aspartate => lysine (module M00016, partly present):
1) L-Aspartate => 4-Phospho-L-aspartate. Reaction R00480 (HNE_0618, HNE_1643), as in step 1 of module M00018.
2) 4-Phospho-L-aspartate => L-Aspartate 4-semialdehyde. Reaction R02291 (asd), as in step 2 of module M00018.
3) L-Aspartate 4-semialdehyde => (2S,4S)-4-Hydroxy-2,3,4,5-tetrahydrodipicolinate. L-Aspartate 4-semialdehyde + Pyruvate <=> (2S,4S)-4-Hydroxy-2,3,4,5-tetrahydrodipicolinate + H2O (R10147, EC 4.3.3.7). Catalysed by 4-hydroxy-tetrahydrodipicolinate synthase: dapA (HNE_2800).
4) (2S,4S)-4-Hydroxy-2,3,4,5-tetrahydrodipicolinate => 2,3,4,5-Tetrahydrodipicolinate. 2,3,4,5-Tetrahydrodipicolinate + NAD+ + H2O <=> (2S,4S)-4-Hydroxy-2,3,4,5-tetrahydrodipicolinate + NADH + H+ (R04198, EC 1.17.1.8). Catalysed by 4-hydroxy-tetrahydrodipicolinate reductase: dapB (HNE_0437). Alternatively: 2,3,4,5-Tetrahydrodipicolinate + NADP+ + H2O <=> (2S,4S)-4-Hydroxy-2,3,4,5-tetrahydrodipicolinate + NADPH + H+ (R04199, EC 1.17.1.8). Catalysed by 4-hydroxy-tetrahydrodipicolinate reductase: dapB.
5) 2,3,4,5-Tetrahydrodipicolinate => N-Succinyl-2-L-amino-6-oxoheptanedioate. Succinyl-CoA + 2,3,4,5-Tetrahydrodipicolinate + H2O <=> CoA + N-Succinyl-2-L-amino-6-oxoheptanedioate (R04365, EC 2.3.1.117). Catalysed by 2,3,4,5-tetrahydropyridine-2,6-dicarboxylate N-succinyltransferase: dapD (HNE_0421).
6) N-Succinyl-2-L-amino-6-oxoheptanedioate => N-Succinyl-LL-2,6-diaminoheptanedioate. N-Succinyl-LL-2,6-diaminoheptanedioate + 2-Oxoglutarate <=> N-Succinyl-2-L-amino-6-oxoheptanedioate + L-Glutamate (R04475, EC 2.6.1.17). Catalysed by acetylornithine/N-succinyldiaminopimelate aminotransferase: argD.
7) N-Succinyl-LL-2,6-diaminoheptanedioate => LL-2,6-Diaminoheptanedioate. Reaction R02734. No gene is listed for this step.
8) LL-2,6-Diaminoheptanedioate <=> meso-2,6-Diaminoheptanedioate (R02735, EC 5.1.1.7). Catalysed by diaminopimelate epimerase: dapF (HNE_3529).
9) meso-2,6-Diaminoheptanedioate => L-Lysine. meso-2,6-Diaminoheptanedioate <=> L-Lysine + CO2 (R00451, EC 4.1.1.20). Catalysed by diaminopimelate decarboxylase: lysA (HNE_3463).

Histidine biosynthesis, PRPP => histidine (module M00026, partly present):
1) 5-Phospho-alpha-D-ribose 1-diphosphate => 1-(5-Phospho-D-ribosyl)-ATP. 1-(5-Phospho-D-ribosyl)-ATP + Diphosphate <=> ATP + 5-Phospho-alpha-D-ribose 1-diphosphate (R01071, EC 2.4.2.17). Catalysed by ATP phosphoribosyltransferase: hisG (HNE_0579); ATP phosphoribosyltransferase regulatory subunit: HNE_0578.
2) 1-(5-Phospho-D-ribosyl)-ATP => Phosphoribosyl-AMP. 1-(5-Phospho-D-ribosyl)-ATP + H2O <=> Phosphoribosyl-AMP + Diphosphate (R04035, EC 3.6.1.31). Catalysed by phosphoribosyl-ATP pyrophosphohydrolase: hisE (HNE_0064).
3) Phosphoribosyl-AMP => 5-(5-Phospho-D-ribosylaminoformimino)-1-(5-phosphoribosyl)-imidazole-4-carboxamide. Phosphoribosyl-AMP + H2O <=> 5-(5-Phospho-D-ribosylaminoformimino)-1-(5-phosphoribosyl)-imidazole-4-carboxamide (R04037, EC 3.5.4.19). Catalysed by phosphoribosyl-AMP cyclohydrolase: HNE_3376.
4) 5-(5-Phospho-D-ribosylaminoformimino)-1-(5-phosphoribosyl)-imidazole-4-carboxamide <=> N-(5'-Phospho-D-1'-ribulosylformimino)-5-amino-1-(5''-phospho-D-ribosyl)-4-imidazolecarboxamide (R04640, EC 5.3.1.16). Catalysed by phosphoribosylformimino-5-aminoimidazole carboxamide ribotide isomerase: hisA (HNE_0070).
5) N-(5'-Phospho-D-1'-ribulosylformimino)-5-amino-1-(5''-phospho-D-ribosyl)-4-imidazolecarboxamide => D-erythro-1-(Imidazol-4-yl)glycerol 3-phosphate. N-(5'-Phospho-D-1'-ribulosylformimino)-5-amino-1-(5''-phospho-D-ribosyl)-4-imidazolecarboxamide + L-Glutamine <=> D-erythro-1-(Imidazol-4-yl)glycerol 3-phosphate + 1-(5'-Phosphoribosyl)-5-amino-4-imidazolecarboxamide + L-Glutamate (R04558, EC 4.3.2.10). Catalysed by imidazole glycerol-phosphate synthase subunit HisF: hisF (HNE_0066); imidazole glycerol-phosphate synthase subunit HisH: hisH (HNE_0071).
6) D-erythro-1-(Imidazol-4-yl)glycerol 3-phosphate => 3-(Imidazol-4-yl)-2-oxopropyl phosphate. D-erythro-1-(Imidazol-4-yl)glycerol 3-phosphate <=> 3-(Imidazol-4-yl)-2-oxopropyl phosphate + H2O (R03457, EC 4.2.1.19). Catalysed by imidazoleglycerol-phosphate dehydratase: hisB (HNE_0073).
7) 3-(Imidazol-4-yl)-2-oxopropyl phosphate => L-Histidinol phosphate. L-Histidinol phosphate + 2-Oxoglutarate <=> 3-(Imidazol-4-yl)-2-oxopropyl phosphate + L-Glutamate (R03243, EC 2.6.1.9). Catalysed by histidinol-phosphate aminotransferase: HNE_0095, hisC (HNE_1125), HNE_2357.
8) L-Histidinol phosphate => L-Histidinol. Reaction R03013. No gene is listed for this step.
9) L-Histidinol => L-Histidinal. L-Histidinol + NAD+ <=> L-Histidinal + NADH + H+ (R03012, EC 1.1.1.23). Catalysed by histidinol dehydrogenase: hisD (HNE_1346).
10) L-Histidinal => L-Histidine. L-Histidinal + H2O + NAD+ <=> L-Histidine + NADH + H+ (R01163, EC 1.1.1.23). Catalysed by histidinol dehydrogenase: hisD.

Methionine biosynthesis, aspartate => homoserine => methionine (module M00017, partly present):
1) L-Aspartate => 4-Phospho-L-aspartate. Reaction R00480 (HNE_0618, HNE_1643), as in step 1 of module M00018.
2) 4-Phospho-L-aspartate => L-Aspartate 4-semialdehyde. Reaction R02291 (asd), as in step 2 of module M00018.
3) L-Aspartate 4-semialdehyde => L-Homoserine. Reaction R01773 (hom), as in step 3 of module M00018. Alternatively: Reaction R01775 (hom), as in step 3 of module M00018.
4) L-Homoserine => O-Succinyl-L-homoserine. Succinyl-CoA + L-Homoserine <=> CoA + O-Succinyl-L-homoserine (R01777, EC 2.3.1.46). Catalysed by homoserine O-succinyltransferase/O-acetyltransferase: metA (HNE_3283).
5) O-Succinyl-L-homoserine => L-Cystathionine. Reaction R03260. No gene is listed for this step.
6) From the product of step 3: L-Homoserine => O-Phospho-L-homoserine. Reaction R01771 (thrB), as in step 4 of module M00018.
7) O-Phospho-L-homoserine => L-Cystathionine. Reaction R13363. No gene is listed for this step.
8) L-Cystathionine => L-Homocysteine. L-Cystathionine + H2O <=> L-Homocysteine + Ammonia + Pyruvate (R01286, EC 4.4.1.13). Catalysed by cysteine-S-conjugate beta-lyase: metC (HNE_1418).
9) L-Homocysteine => L-Methionine. Reaction R00946 or R04405. No gene is listed for this step.

Phenylalanine biosynthesis, chorismate => phenylpyruvate => phenylalanine (module M00024, partly present):
1) Chorismate <=> Prephenate (R01715, EC 5.4.99.5). Catalysed by chorismate mutase: HNE_0037.
2) Prephenate => Phenylpyruvate. Prephenate <=> Phenylpyruvate + H2O + CO2 (R01373, EC 4.2.1.51). Catalysed by prephenate dehydratase: HNE_0659.
3) Phenylpyruvate => L-Phenylalanine. L-Phenylalanine + 2-Oxoglutarate <=> Phenylpyruvate + L-Glutamate (R00694, EC 2.6.1.1, 2.6.1.9). Catalysed by aspartate aminotransferase: aatA (HNE_2968); aspartate aminotransferase: HNE_0652; histidinol-phosphate aminotransferase: HNE_0095, hisC, HNE_2357.

Isoleucine biosynthesis, pyruvate => 2-oxobutanoate (module M00535, partly present):
1) Pyruvate => (R)-2-Methylmalate. Reaction R07399. No gene is listed for this step.
2) (R)-2-Methylmalate => 2-Methylmaleate. (R)-2-Methylmalate <=> 2-Methylmaleate + H2O (R03896, EC 4.2.1.35). Catalysed by 3-isopropylmalate/(R)-2-methylmalate dehydratase large subunit: leuC1 (HNE_0047), HNE_1077, leuC2 (HNE_1477); 3-isopropylmalate/(R)-2-methylmalate dehydratase small subunit: leuD1 (HNE_0052), leuD2 (HNE_1078), leuD (HNE_1476).
3) 2-Methylmaleate => D-erythro-3-Methylmalate. 2-Methylmaleate + H2O <=> D-erythro-3-Methylmalate (R03898, EC 4.2.1.35). Catalysed by 3-isopropylmalate/(R)-2-methylmalate dehydratase large subunit: leuC1, HNE_1077, leuC2; 3-isopropylmalate/(R)-2-methylmalate dehydratase small subunit: leuD1, leuD2, leuD.
4) D-erythro-3-Methylmalate => 2-Oxobutanoate. 2-Oxobutanoate + CO2 + NADH + H+ <=> D-erythro-3-Methylmalate + NAD+ (R00994, EC 1.1.1.85). Catalysed by 3-isopropylmalate dehydrogenase: leuB (HNE_0056).

Further reactions:
  L-Threonine => 2-Oxobutanoate. L-Threonine <=> 2-Oxobutanoate + Ammonia (R00996, EC 4.3.1.19). Catalysed by threonine dehydratase: ilvA (HNE_0171), HNE_1148.
  L-Methionine => S-Adenosyl-L-methionine. Orthophosphate + Diphosphate + S-Adenosyl-L-methionine <=> ATP + L-Methionine + H2O (R00177, EC 2.5.1.6). Catalysed by S-adenosylmethionine synthetase: metK (HNE_0786).
  L-Cystathionine => L-Cysteine. L-Cystathionine + H2O <=> L-Cysteine + Ammonia + 2-Oxobutanoate (R01001, EC 4.4.1.1). Catalysed by cystathionine gamma-lyase: HNE_1212.
  D-Fructose 1,6-bisphosphate <=> D-Glyceraldehyde 3-phosphate. D-Fructose 1,6-bisphosphate <=> Glycerone phosphate + D-Glyceraldehyde 3-phosphate (R01068, EC 4.1.2.13). Catalysed by fructose-bisphosphate aldolase, class I: fda (HNE_3181).
  Prephenate => 3-(4-Hydroxyphenyl)pyruvate. Prephenate + NAD+ <=> 3-(4-Hydroxyphenyl)pyruvate + CO2 + NADH + H+ (R01728, EC 1.3.1.12). Catalysed by cyclohexadieny/prephenate dehydrogenase: HNE_3400.
  3-(4-Hydroxyphenyl)pyruvate => L-Tyrosine. L-Tyrosine + 2-Oxoglutarate <=> 3-(4-Hydroxyphenyl)pyruvate + L-Glutamate (R00734, EC 2.6.1.1, 2.6.1.9). Catalysed by aspartate aminotransferase: aatA; aspartate aminotransferase: HNE_0652; histidinol-phosphate aminotransferase: HNE_0095, hisC, HNE_2357.
  L-Arogenate => L-Tyrosine. L-Arogenate + NAD+ <=> L-Tyrosine + CO2 + NADH + H+ (R00732, EC 1.3.1.43). Catalysed by cyclohexadieny/prephenate dehydrogenase: HNE_3400.
  L-Arogenate => L-Phenylalanine. L-Arogenate <=> L-Phenylalanine + H2O + CO2 (R00691, EC 4.2.1.51). Catalysed by prephenate dehydratase: HNE_0659.
  D-Ribose 5-phosphate => 5-Phospho-alpha-D-ribose 1-diphosphate. ATP + D-Ribose 5-phosphate <=> AMP + 5-Phospho-alpha-D-ribose 1-diphosphate (R01049, EC 2.7.6.1). Catalysed by ribose-phosphate pyrophosphokinase: prs (HNE_0362).
  L-Aspartate 4-semialdehyde => L-2,4-Diaminobutanoate. L-Glutamate + L-Aspartate 4-semialdehyde <=> 2-Oxoglutarate + L-2,4-Diaminobutanoate (R06977, EC 2.6.1.76). Catalysed by diaminobutyrate-2-oxoglutarate transaminase: ectB (HNE_1640).
  3-Methyl-2-oxobutanoic acid => alpha-Isopropylmalate. alpha-Isopropylmalate + CoA <=> Acetyl-CoA + 3-Methyl-2-oxobutanoic acid + H2O (R01213, EC 2.3.3.13). Catalysed by 2-isopropylmalate synthase: leuA (HNE_0440).
  alpha-Isopropylmalate => (2R,3S)-3-Isopropylmalate. (2R,3S)-3-Isopropylmalate <=> alpha-Isopropylmalate (R10170, EC 4.2.1.33). Catalysed by 3-isopropylmalate/(R)-2-methylmalate dehydratase large subunit: leuC1, HNE_1077, leuC2; 3-isopropylmalate/(R)-2-methylmalate dehydratase small subunit: leuD1, leuD2, leuD.
  (2R,3S)-3-Isopropylmalate => 4-Methyl-2-oxopentanoate. (2R,3S)-3-Isopropylmalate + NAD+ <=> 4-Methyl-2-oxopentanoate + CO2 + NADH + H+ (R10052, EC 1.1.1.85). Catalysed by 3-isopropylmalate dehydrogenase: leuB.
  L-Aspartate <=> Oxaloacetate. L-Aspartate + 2-Oxoglutarate <=> Oxaloacetate + L-Glutamate (R00355, EC 2.6.1.1). Catalysed by aspartate aminotransferase: aatA; aspartate aminotransferase: HNE_0652.
  L-Glutamate => L-Glutamine. ATP + L-Glutamate + Ammonia <=> ADP + Orthophosphate + L-Glutamine (R00253, EC 6.3.1.2). Catalysed by glutamine synthetase: glnA (HNE_2084).
  L-Glutamine => L-Glutamate. 2 L-Glutamate + NADP+ <=> L-Glutamine + 2-Oxoglutarate + NADPH + H+ (R00114, EC 1.4.1.13). Catalysed by glutamate synthase (NADPH) large chain: gltB (HNE_0093); glutamate synthase (NADPH) small chain: gltD (HNE_0092).
  L-Threonine <=> Glycine. L-Threonine <=> Glycine + Acetaldehyde (R00751, EC 4.1.2.48). Catalysed by threonine aldolase: ltaE (HNE_0475).
  Glycine <=> L-Serine. 5,10-Methylenetetrahydrofolate + Glycine + H2O <=> Tetrahydrofolate + L-Serine (R00945, EC 2.1.2.1). Catalysed by glycine hydroxymethyltransferase: glyA (HNE_2060).
  L-Serine => Pyruvate. L-Serine <=> Pyruvate + Ammonia (R00220, EC 4.3.1.17, 4.3.1.19). Catalysed by L-serine dehydratase: sdaA (HNE_1878); threonine dehydratase: ilvA, HNE_1148.
  (S)-1-Pyrroline-5-carboxylate => L-Proline. L-Proline + NAD+ <=> (S)-1-Pyrroline-5-carboxylate + NADH + H+ (R01248, EC 1.5.1.2). Catalysed by pyrroline-5-carboxylate reductase: proC.
  O-Phospho-L-serine => L-Cysteine. O-Phospho-L-serine + Hydrogen sulfide <=> L-Cysteine + Orthophosphate (R07274, EC 2.5.1.47). Catalysed by cysteine synthase: cysK, HNE_0181, HNE_1420.
  L-Phenylalanine => L-Tyrosine. Tetrahydrobiopterin + L-Phenylalanine + Oxygen <=> Dihydrobiopterin + L-Tyrosine + H2O (R01795, EC 1.14.16.1). Catalysed by phenylalanine-4-hydroxylase: phhA (HNE_1395).
  L-Histidinol => L-Histidine. L-Histidinol + 2 NAD+ + H2O <=> L-Histidine + 2 NADH + 2 H+ (R01158, EC 1.1.1.23). Catalysed by histidinol dehydrogenase: hisD.
  L-Leucine <=> 4-Methyl-2-oxopentanoate. L-Leucine + 2-Oxoglutarate <=> 4-Methyl-2-oxopentanoate + L-Glutamate (R01090, EC 2.6.1.42). Catalysed by branched-chain amino acid aminotransferase: HNE_2367, ilvE, HNE_3205.

Modules complete in this genome:
  Valine/isoleucine biosynthesis, pyruvate => valine / 2-oxobutanoate => isoleucine (M00019)
  Serine biosynthesis, glycerate-3P => serine (M00020)
  Cysteine biosynthesis, serine => cysteine (M00021)
  Shikimate pathway, phosphoenolpyruvate + erythrose-4P => chorismate (M00022)
  Tryptophan biosynthesis, chorismate => tryptophan (M00023)
  Ornithine biosynthesis, glutamate => ornithine (M00028)
  Ectoine biosynthesis, aspartate => ectoine (M00033)
  Citrate cycle, first carbon oxidation, oxaloacetate => 2-oxoglutarate (M00010)
  Glycolysis, core module involving three-carbon compounds (M00002)
  PRPP biosynthesis, ribose-5P => PRPP (M00005)
  Pentose phosphate pathway, non-oxidative phase, fructose-6P => ribose-5P (M00007)
  Proline biosynthesis, glutamate => proline (M00015)
  Threonine biosynthesis, aspartate => homoserine => threonine (M00018)
  Isoleucine biosynthesis, threonine => 2-oxobutanoate => isoleucine (M00570)
  Leucine biosynthesis, 2-oxoisovalerate => 2-oxoisocaproate (M00432)
  Arginine biosynthesis, ornithine => arginine (M00844)
